Pyrimidine synthesis in Enterococcus faecalis UAA702
Subsystem of AGORA2 Enterococcus faecalis UAA702, a genome-scale metabolic model of Enterococcus faecalis UAA702, version 2.01. It holds 22 reactions and 16 genes.

1. Carbamoyl-Phosphate Synthase (Glutamine-Hydrolysing) (CBPS), EC 6.3.5.5
   2 ATP + L-glutamine + Water + Bicarbonate -> 2 ADP + Carbamoyl phosphate + L-glutamate + 2 proton + hydrogenphosphate  (cytosol)
   Genes: 1158640.3.1535_1.peg or 1158640.3.1536_4.peg

2. aspartate carbamoyltransferase (ASPCT), EC 2.1.3.2
   L-aspartate + Carbamoyl phosphate -> N-Carbamoyl-L-aspartate + proton + hydrogenphosphate  (cytosol)
   Genes: 1158640.3.1538_5.peg

3. Dihydroorotase (DHORTS), EC 3.5.2.3
   (S)-dihydroorotate + Water <-> N-Carbamoyl-L-aspartate + proton  (cytosol)
   Genes: 1158640.3.1537_6.peg

4. CTP Synthase (Glutamine) (CTPS2), EC 6.3.4.2
   ATP + L-glutamine + Water + UTP -> ADP + CTP + L-glutamate + 2 proton + hydrogenphosphate  (cytosol)
   Genes: 1158640.3.1043_19.peg

5. Fumarate dependent DHORD (DHORDfum), EC 1.3.98.1
   (S)-dihydroorotate + Fumarate -> Orotate + Succinate  (cytosol)
   Genes: 1158640.3.2283_8.peg or 1158640.3.269_9.peg

6. Orotidine-5-phosphate pyrophosphate phosphoribosyltransferase (OROTPT), EC 2.4.2.10
   Orotate + 5-Phospho-alpha-D-ribose 1-diphosphate -> Orotidine 5-phosphate + Diphosphate  (cytosol)
   Genes: 1158640.3.1531_13.peg

7. Orotidine-5-Phosphate Decarboxylase (OMPDC), EC 4.1.1.23
   proton + Orotidine 5-phosphate -> Carbon dioxide + UMP  (cytosol)
   Genes: 1158640.3.1532_14.peg

8. Uridine Kinase (ATP:Uridine) (URIK1), EC 2.7.1.213, 2.7.1.48
   ATP + Uridine -> ADP + proton + UMP  (cytosol)
   Genes: UK1_RS07530

9. cytidine kinase (dCTP:Cytidine) (URIK10), EC 2.7.1.48
   Cytidine + dCTP -> CMP + dCDP + proton  (cytosol)
   Genes: UK1_RS07530

10. cytidine kinase (dUTP:Cytidine) (URIK11), EC 2.7.1.48
   Cytidine + dUTP -> CMP + dUDP + proton  (cytosol)
   Genes: UK1_RS07530

11. cytidine kinase (dATP:Cytidine) (URIK12), EC 2.7.1.48
   Cytidine + dATP -> CMP + dADP + proton  (cytosol)
   Genes: UK1_RS07530

12. cytidine kinase (dGTP:Cytidine) (URIK13), EC 2.7.1.48
   Cytidine + dGTP -> CMP + dGDP + proton  (cytosol)
   Genes: UK1_RS07530

13. cytidine kinase (dTTP:Cytidine) (URIK14), EC 2.7.1.48
   Cytidine + dTTP -> CMP + dTDP + proton  (cytosol)
   Genes: UK1_RS07530

14. uridine kinase (GTP:Uridine) (URIK2), EC 2.7.1.48
   GTP + Uridine -> GDP + proton + UMP  (cytosol)
   Genes: UK1_RS07530

15. uridine kinase (ITP:Uridine) (URIK3), EC 2.7.1.48
   ITP(3-) + Uridine -> proton + IDP(3-) + UMP  (cytosol)
   Genes: UK1_RS07530

16. uridine kinase (UTP:Uridine) (URIK4), EC 2.7.1.48
   Uridine + UTP -> proton + UDP + UMP  (cytosol)
   Genes: UK1_RS07530

17. uridine kinase (dCTP:Uridine) (URIK5), EC 2.7.1.48
   dCTP + Uridine -> dCDP + proton + UMP  (cytosol)
   Genes: UK1_RS07530

18. uridine kinase (dUTP:Uridine) (URIK6), EC 2.7.1.48
   dUTP + Uridine -> dUDP + proton + UMP  (cytosol)
   Genes: UK1_RS07530

19. uridine kinase (dATP:Uridine) (URIK7), EC 2.7.1.48
   dATP + Uridine -> dADP + proton + UMP  (cytosol)
   Genes: UK1_RS07530

20. uridine kinase (dGTP:Uridine) (URIK8), EC 2.7.1.48
   dGTP + Uridine -> dGDP + proton + UMP  (cytosol)
   Genes: UK1_RS07530

21. uridine kinase (dTTP:Uridine) (URIK9), EC 2.7.1.48
   dTTP + Uridine -> dTDP + proton + UMP  (cytosol)
   Genes: UK1_RS07530

22. yUMP synthetase (YUMPS), EC 4.2.1.70
   alpha-D-Ribose 5-phosphate + uracil <-> Water + Pseudouridine 5-phosphate  (cytosol)
   Genes: (UK1_RS10000 and (UK1_RS17535 or UK1_RS04960)) or (UK1_RS10900 and UK1_RS11760 and unknown gene and UK1_RS06765 and unknown genes